Gut microbiome atlas model msp_0026: Lipopolysaccharide biosynthesis
Organism: Paraprevotella clara (metagenomic species pangenome msp_0026)
15 reactions.
The model file names no subsystems; reactions are grouped by the subsystem or pathway that their identifiers have in BiGG, VMH, KEGG or MetaCyc, so a group may be only a fragment of its pathway.

- H2O + Phosphoenolpyruvate + D-Arabinose5-phosphate → Phosphate + H+ + 3-Deoxy-D-manno-octulosonate8-phosphate in the cytosol. 2-Dehydro-3-deoxy-D-octonate-8-phosphate (EC 2.5.1.55, 4.1.2.16), no gene assigned.
- H2O + 3-Deoxy-D-manno-octulosonate8-phosphate → Phosphate + H+ + KDO in the cytosol. 3-Deoxy-D-manno-octulosonate-8-phosphate 8-phosphohydrolase (EC 3.1.3.45), no gene assigned.
- CTP + KDO → PPi + CMP-KDO in the cytosol. CTP:3-deoxy-D-manno-octulosonate cytidylyltransferase (EC 2.7.7.38), no gene assigned.
- CMP-KDO + Lipid IV(A) ⇌ CMP + KDO-lipid IV(A) in the cytosol. 3-deoxy-D-manno-octulosonic acid transferase (EC 2.-.-.-), no gene assigned.
- CMP-KDO + KDO-lipid IV(A) ⇌ CMP + kdo2-lipid iva in the cytosol. 3-deoxy-D-manno-octulosonic acid transferase (EC 2.-.-.-), no gene assigned.
- kdo2-lipid iva + Dodecanoyl-ACP → Lauroyl-KDO2-lipid IV(A) + ACP in the cytosol. Endotoxin Synthesis (lauroyl transferase) (EC 2.3.1.-), no gene assigned.
- Lauroyl-KDO2-lipid IV(A) + Myristoyl-ACP → kdo2-lipid a + ACP in the cytosol. Endotoxin Synthesis (myristoyl transferase) (EC 2.3.1.-), no gene assigned.
- Sedoheptulose7-phosphate ⇌ D-Glycero-D-manno-heptose7-phosphate in the cytosol. sedoheptulose 7-phosphate isomerase (EC 5.-.-.-), no gene assigned.
- H2O + D-Glycero-D-manno-heptose1-7-bisphosphate → Phosphate + H+ + D-Glycero-D-manno-heptose1-phosphate in the cytosol. D-glycero-D-manno-heptose 1,7-bisphosphate phosphatase (EC 3.1.-.-), no gene assigned.
- UDP-N-acetylglucosamine + HMA → UDP-3-O-(beta-hydroxymyristoyl)-N-acetylglucosamine + ACP in the cytosol. (R)-3-Hydroxytetradecanoly-[acyl-carrier-protein]:UDP-N-acetyl- (EC 2.3.1.129), no gene assigned.
- H2O + UDP-3-O-(beta-hydroxymyristoyl)-N-acetylglucosamine → Acetate + UDP-3-O-(beta-hydroxymyristoyl)-D-glucosamine in the cytosol. UDP-3-O-acetylglucosamine deacetylase (EC 3.5.1.-), no gene assigned.
- UDP-3-O-(beta-hydroxymyristoyl)-D-glucosamine + HMA → H+ + UDP-2,3-bis(3-hydroxytetradecanoyl)glucosamine + ACP in the cytosol. UDP-3-O-(3-hydroxymyristoyl)glucosamine acyltransferase (EC 2.3.1.-), no gene assigned.
- H2O + UDP-2,3-bis(3-hydroxytetradecanoyl)glucosamine → UMP + Lipid X in the cytosol. UDP-2,3-bis(3-hydroxytetradecanoyl)glucosamine diphosphatase (EC 3.6.1.-), no gene assigned.
- UDP-2,3-bis(3-hydroxytetradecanoyl)glucosamine + Lipid X ⇌ UDP + Lipid A disaccharide in the cytosol. UDP-2,3-bis(3-hydroxytetradecanoyl)-beta-D-glucosamine:2,3-bis-(3- (EC 2.4.1.182), no gene assigned.
- ATP + Lipid A disaccharide → ADP + Lipid IV(A) in the cytosol. ATP:2,3,2',3'-tetrakis(3-hydroxytetradecanoyl)-D-glucosaminyl-beta- (EC 2.7.1.130), no gene assigned.